Thiamine metabolism in Acinetobacter baumannii NIPH 24
Subsystem of AGORA2 Acinetobacter baumannii NIPH 24, a genome-scale metabolic model of Acinetobacter baumannii NIPH 24, version 2.01. It holds 13 reactions and 14 genes.

1. 4-amino-5-hydroxymethyl-2-methylpyrimidine synthetase (AHMMPS)
   5-amino-1-(5-phospho-D-ribosyl)imidazole + Water → 4-Amino-5-hydroxymethyl-2-methylpyrimidine + glycolaldehyde + 0.5 O2 + hydrogenphosphate  (cytosol)
   Genes: F996_RS21935
   MetaNetX MNXR80464

2. hydroxymethylpyrimidine kinase (ATP) (HMPK1), EC 2.7.1.49
   4-Amino-5-hydroxymethyl-2-methylpyrimidine + ATP → 4-Amino-2-methyl-5-phosphomethylpyrimidine + ADP + proton  (cytosol)
   Genes: F996_RS19085
   MetaNetX MNXR2985

3. phosphomethylpyrimidine kinase (PMPK), EC 2.7.4.7
   4-Amino-2-methyl-5-phosphomethylpyrimidine + ATP → 2-Methyl-4-amino-5-hydroxymethylpyrimidine diphosphate + ADP  (cytosol)
   Genes: 1217646.3.2802_18.peg
   MetaNetX MNXR69768

4. thiamine-phosphate diphosphorylase (TMPPP), EC 2.5.1.3
   2-Methyl-4-amino-5-hydroxymethylpyrimidine diphosphate + 4-Methyl-5-(2-phosphoethyl)-thiazole + proton → Diphosphate + Thiamin monophosphate  (cytosol)
   Genes: F996_RS10225
   MetaNetX MNXR55960

5. thiamine-phosphate kinase (TMPK), EC 2.7.4.16
   ATP + Thiamin monophosphate → ADP + Thiamine diphosphate  (cytosol)
   Genes: F996_RS05695

6. Thiamine-phosphate diphosphorylase (TMPPP_1)
   2-Methyl-4-amino-5-hydroxymethylpyrimidine diphosphate + 4-Methyl-5-[2-(phosphonooxy)ethyl]-1,3-thiazole-2-carboxylate + 2 proton ⇌ Carbon dioxide + Diphosphate + Thiamin monophosphate  (cytosol)
   Genes: 1217646.3.995_5.peg

7. 4-amino-2-methyl-5-phosphomethylpyrimidine synthetase (AMPMS2)
   5-amino-1-(5-phospho-D-ribosyl)imidazole + Water + Nicotinamide adenine dinucleotide → 4-Amino-2-methyl-5-phosphomethylpyrimidine + 2 Formate + 3 proton + Nicotinamide adenine dinucleotide - reduced  (cytosol)
   MetaNetX MNXR68362

8. 4-amino-2-methyl-5-phosphomethylpyrimidine synthetase (AMPMS3)
   5-amino-1-(5-phospho-D-ribosyl)imidazole + S-Adenosyl-L-methionine → 4-Amino-2-methyl-5-phosphomethylpyrimidine + carbon monoxide + 5-Deoxyadenosine + Formate + 2 proton + L-methionine  (cytosol)
   Genes: 1217646.3.3355_16.peg

9. Glycine oxidase (GLYO), EC 1.4.3.19
   Glycine + O2 → Hydrogen peroxide + Iminoglycine  (cytosol)
   Genes: 1217646.3.2726.peg
   MetaNetX MNXR94114

10. Thiazole synthase (DXYTST)
   1-deoxy-D-xylulose 5-phosphate + Iminoglycine + Thiocarboxy-[ThiS protein] ⇌ 2-[(2R,5Z)-2-Carboxy-4-methylthiazol-5(2H)-ylidene]ethyl phosphate + 2 Water + proton + [ThiS protein]  (cytosol)
   Genes: 1217646.3.1245.peg

11. Glycine oxidase (GLYO1), EC 1.4.3.19, 1.4.3.3
   Glycine + Water + O2 → glyoxylate + Hydrogen peroxide + Ammonium  (cytosol)
   Genes: F996_RS18690

12. hydroxyethylthiazole kinase (HETZK), EC 2.7.1.50
   4-Methyl-5-(2-hydroxyethyl)-thiazole + ATP → 4-Methyl-5-(2-phosphoethyl)-thiazole + ADP + proton  (cytosol)
   Genes: F996_RS12320
   MetaNetX MNXR2946

13. thiazole phosphate synthesis (THZPSN)
   ATP + L-cysteine + 1-deoxy-D-xylulose 5-phosphate + L-tyrosine → 4-Hydroxy-benzyl alcohol + 4-Methyl-5-(2-phosphoethyl)-thiazole + L-alanine + AMP + Carbon dioxide + Water + proton + Diphosphate  (cytosol)
   Genes: unknown gene and F996_RS11460 and unknown gene and F996_RS15960 and F996_RS11455 and unknown gene
   MetaNetX MNXR69971